D-Glutamine and D-glutamate metabolism in Slackia heliotrinireducens
Subsystem of 84110.0 (lanl/friendlyNets), a genome-scale metabolic model of Slackia heliotrinireducens. It holds 3 reactions and 3 genes.
The model file names no subsystems; reactions are grouped by the subsystem or pathway that their identifiers have in BiGG, VMH, KEGG or MetaCyc, so a group may be only a fragment of its pathway.

- UDP-MurNAc + ATP + L-Alanine => UDP-N-acetylmuramoyl-L-alanine + ADP + Phosphate + H+ in the cytosol. UDP-N-acetylmuramate:L-alanine ligase (ADP-forming) (EC 6.3.2.8), encoded by VEG99764.1.
- D-Glutamate + ATP + UDP-N-acetylmuramoyl-L-alanine => ADP + Phosphate + H+ + UDP-N-acetylmuramoyl-L-alanyl-D-glutamate in the cytosol. UDP-N-acetylmuramoyl-L-alanine:D-glutamate ligase(ADP-forming) (EC 6.3.2.9), encoded by VEG99758.1.
- L-Glutamate <=> D-Glutamate in the cytosol. glutamate racemase (EC 5.1.1.3), encoded by VEG99808.1.